One subsystem of 1437007.3 (emmamglass/Bacterial_Pathogens_GENRE_Database), a genome-scale metabolic model of Streptococcus pyogenes STAB902: 5 reactions and 3 genes.
The model file names no subsystems; reactions are grouped by the subsystem or pathway that their identifiers have in BiGG, VMH, KEGG or MetaCyc, so a group may be only a fragment of its pathway.
Gene identifiers with a prefix, such as rhj:HZY79_12550, appear to be sequence matches in KEGG and can belong to other species.

1. NAD-dependent threonine 4-phosphate dehydrogenase, EC 1.1.1.262
   4-(Phosphonooxy)-threonine + NAD <-> 2-Amino-3-oxo-4-phosphonooxybutyrate + NADH + H+  (cytosol)
   Genes: rhj:HZY79_12550

2. rxn05116
   H+ + 2-Amino-3-oxo-4-phosphonooxybutyrate -> 3-Amino-2-oxopropyl phosphate + CO2  (cytosol)
   Genes: rhj:HZY79_12550

3. Rxnbwi-11.D, EC 2.7.1.35
   Pyridoxal + ATP <-> Pyridoxal phosphate + ADP + H+  (cytosol)
   Genes: spm:spyM18_1965 or spg:SpyM3_0849

4. 2.7.1.35 (Plastidal), EC 2.7.1.-
   Pyridoxol + ATP <-> Pyridoxine phosphate + ADP + H+  (cytosol)
   Genes: spm:spyM18_1965 or spg:SpyM3_0849

5. 2.7.1.35 (Plastidal)
   PM + ATP <-> Pyridoxamine phosphate + ADP + H+  (cytosol)
   Genes: spm:spyM18_1965 or spg:SpyM3_0849

Subsystem: Vitamin B6 metabolism